# De Novo Triacylglycerol Biosynthesis TG(16:0/18:4(6Z,9Z,12Z,15Z)/24:1(15Z)) (SMP0089331, PW090351)

Organism: Rattus norvegicus
Category: Metabolic

## Description
A triglyceride (TG, triacylglycerol, TAG, or triacylglyceride) is an ester derived from glycerol and three fatty acids. Triglycerides are the main constituents of body fat in humans and other animals, as well as vegetable fat. They are also present in the blood to enable the bidirectional transference of adipose fat and blood glucose from the liver, and are a major component of human skin oils (Wikipedia). De novo biosynthesis of triglycerides is also known as the phosphatidic acid pathway, and it is mainly associated with the liver and adipose tissue. All membrane-localized enzymes are coloured dark green in the image. First, dihydroxyacetone phosphate (or glycerone phosphate) from glycolysis is used by the cytosolic enzyme glycerol-3-phosphate dehydrogenase [NAD(+)] to synthesize sn-glycerol 3-phosphate. Second, the mitochondrial outer membrane enzyme glycerol-3-phosphate acyltransferase esterifies an acyl-group to the sn-1 position of sn-glycerol 3-phosphate to form 1-acyl-sn-glycerol 3-phosphate (lysophosphatidic acid or LPA). The next three steps are localized to the endoplasmic reticulum membrane. The enzyme 1-acyl-sn-glycerol-3-phosphate acyltransferase converts LPA into phosphatidic acid (1,2-diacyl-sn-glycerol 3-phosphate) by esterifying an acyl-group to the sn-2 position of the glycerol backbone. Next, magnesium-dependent phosphatidate phosphatase catalyzes the conversion of phosphatidic acid into diacylglycerol. Last, the enzyme diacylglycerol O-acyltransferase synthesizes triacylglycerol from diacylglycerol and a fatty acyl-CoA.

## Proteins
Glycerol-3-phosphate dehydrogenase [NAD(+)] (Gpd1l, D3ZAP9); Glycerol-3-phosphate acyltransferase 2, mitochondrial (Gpat2, D3ZI76); 1-acylglycerol-3-phosphate O-acyltransferase 1; Lipin 2; Diacylglycerol O-acyltransferase 1 (Dgat1, Q9ERM3)

## Metabolites
Coenzyme A; DG(16:0/18:4(6Z,9Z,12Z,15Z)/0:0); Dihydroxyacetone phosphate; Glycerol 3-phosphate; Hydrogen Ion; LPA(16:0/0:0); NAD; NADH; Nervonoyl-CoA; PA(16:0/18:4(6Z,9Z,12Z,15Z)); Palmityl-CoA; Phosphate; Stearidonoyl-CoA; TG(16:0/18:4(6Z,9Z,12Z,15Z)/24:1(15Z)); Water

## Reactions and transport
1. NADH + Dihydroxyacetone phosphate + Hydrogen Ion => NAD + Glycerol 3-phosphate; catalyst: Glycerol-3-phosphate dehydrogenase [NAD(+)], cytoplasmic (Gpd1l)
2. Palmityl-CoA + Glycerol 3-phosphate => Coenzyme A + LPA(16:0/0:0); catalyst: Glycerol-3-phosphate acyltransferase 2, mitochondrial (Gpat2)
3. Transport: LPA(16:0/0:0) [Mitochondrial Outer Membrane] => LPA(16:0/0:0) [Endoplasmic Reticulum Membrane]
4. LPA(16:0/0:0) + Stearidonoyl-CoA => Coenzyme A + PA(16:0/18:4(6Z,9Z,12Z,15Z)); catalyst: 1-acylglycerol-3-phosphate O-acyltransferase 1
5. PA(16:0/18:4(6Z,9Z,12Z,15Z)) + Water => DG(16:0/18:4(6Z,9Z,12Z,15Z)/0:0) + Phosphate; catalyst: Lipin 2
6. DG(16:0/18:4(6Z,9Z,12Z,15Z)/0:0) + Nervonoyl-CoA => Coenzyme A + TG(16:0/18:4(6Z,9Z,12Z,15Z)/24:1(15Z)); catalyst: Diacylglycerol O-acyltransferase (Dgat1)

## Linked pathways
Glycolysis via Dihydroxyacetone phosphate